A KEGG organism pathway
Organism: Alteromonas sp. OM2203 (Prokaryotes > Bacteria > other Gammaproteobacteria > Alteromonas)
The steps and any description are KEGG's general ones. This genome's genes are matched to them by orthology.
Only part of this genome's gene assignments is listed here.

[Interactions and regulation (reference wiring, genes placed by orthology)]
- D-Glucose is linked to ACM0P2_07790 [crr] (relation type not given).
- ACM0P2_07790 [crr] is linked to D-Glucose 6-phosphate (relation type not given).
- Maltose/D-Glucose is linked to ACM0P2_07790 [crr] (relation type not given).
- ACM0P2_07790 [crr] is linked to Maltose 6'-phosphate/D-Glucose 6-phosphate (relation type not given).
- Arbutin/Salicin/Cellobiose is linked to ACM0P2_07790 [crr] (relation type not given).
- ACM0P2_07790 [crr] is linked to Arbutin 6-phosphate/Salicin 6-phosphate/6-Phospho-beta-D-glucosyl-(1,4)-D-glucose (relation type not given).
- Nitrogen is linked to ptsN (relation type not given).
- alpha,alpha-Trehalose is linked to ACM0P2_07790 [crr] (relation type not given).
- ACM0P2_07790 [crr] is linked to alpha,alpha'-Trehalose 6-phosphate (relation type not given).
- N-Acetylmuramate is linked to ACM0P2_07790 [crr] (relation type not given).
- ACM0P2_07790 [crr] is linked to N-Acetylmuramic acid 6-phosphate (relation type not given).

[Genes]
- ACM0P2_07790: PTS sugar transporter subunit IIA [K02777; EC 2.7.1.-]
- ptsN (ACM0P2_03575): nitrogen PTS system EIIA component [K02806; EC 2.7.1.-]

Name of this pathway: Phosphotransferase system (PTS) - Alteromonas sp. OM2203
KEGG pathway altz02060
Class: Environmental Information Processing > Membrane transport
